UDP-N-acetyl-D-galactosamine biosynthesis II in an organism or community that the file does not name
Subsystem of Generated by homology with MetaCyc database (JunGeng/Microbiota-D3), a genome-scale metabolic model of an organism or community that the file does not name. It holds 5 reactions and 9 genes.

reaction | equation | compartment | EC | gene rule | PMID
GLUCOSAMINE-6-P-DEAMIN-RXN: glucosamine 6-phosphate isomerase;glucosamine-6-phosphate deaminase | alpha-D-glucosamine 6-phosphate + H2O <=> ammonium + beta-D-fructofuranose 6-phosphate | system | 3.5.99.6 | WP_003499889.1 or WP_003504867.1 | -
PGLUCISOM-RXN: phosphohexose isomerase;phosphoglucose isomerase;glucose-6-phosphate isomerase;Glucose-6-phosphate isomerase;glucose 6-phosphate isomerase | D-glucose-6-phosphate <=> beta-D-fructofuranose 6-phosphate | system | 5.3.1.9 | WP_003503252.1 | -
GLUCOKIN-RXN: glucokinase;alpha-D-glucopyranose 6-kinase;ATP:D-glucose 6-phosphotransferase;hexokinase | ATP + D-Glucose => ADP + D-glucose-6-phosphate + H+ | system | 2.7.1.1, 2.7.1.2 | WP_003497369.1 or WP_003502033.1 or WP_003503294.1 or WP_003503883.1 | -
NAG1P-URIDYLTRANS-RXN: UDP-N-acetylglucosamine pyrophosphorylase;N-acetylglucosamine-1-phosphate uridylyltransferase;N-acetylglucosamine-1-phosphate uridyltransferase;UDP-N-acetylglucosamine diphosphorylase | N-acetyl-alpha-D-glucosamine 1-phosphate + H+ + UTP => diphosphate + UDP-N-acetyl-alpha-D-glucosamine | system | 2.7.7.23 | WP_003510597.1 | -
UDP-N-ACETYLGLUCOSAMINE-4-EPIMERASE-RXN: UDP-N-acetylglucosamine C4-epimerase;UDP-N-acetylgalactosamine 4-epimerase;UDP-N-acetylglucosamine 4-epimerase;UDP-N-acetylglucosamine 4'-epimerase;UDP-N-acetyl-glucosamine 4-epimerase | UDP-N-acetyl-alpha-D-glucosamine <=> UDP-N-acetyl-alpha-D-galactosamine | system | 5.1.3.7 | WP_003510519.1 | -

Genes: WP_003499889.1, WP_003504867.1, WP_003497369.1, WP_003502033.1, WP_003503294.1, WP_003503883.1, WP_003510519.1, WP_003503252.1, WP_003510597.1